Carnobacterium_maltaromaticum_A40_bc84_testmultiplegenomes (TheMEMOLab/SalmonMicrobialGenomeAtlas_SMGA), a genome-scale metabolic model of Carnobacterium maltaromaticum: subsystems with one or two reactions
The model file names no subsystems; reactions are grouped by the subsystem or pathway that their identifiers have in BiGG, VMH, KEGG or MetaCyc, so a group may be only a fragment of its pathway.

- H2O + Diphosphate -> 2 Phosphate + H+ in the cytosol. diphosphate phosphohydrolase (EC 3.6.1.1), encoded by Carnobacterium_maltaromaticum_A40_bc84__testmultiplegenomes.RAST.CDS.3011 or Carnobacterium_maltaromaticum_A40_bc84__testmultiplegenomes.RAST.CDS.2358 or Carnobacterium_maltaromaticum_A40_bc84__testmultiplegenomes.RAST.CDS.1865.
Subsystem: (aminomethyl)phosphonate degradation

- H+ + NAD+ + 2 Fe2+ <-> NADH + 2 Iron (Fe3+) in the cytosol. Fe2 plus NAD plus oxidoreductase (EC 1.16.1.7), encoded by unknown gene.
Subsystem: iron reduction and absorption

- ATP + Riboflavin <-> ADP + H+ + FMN in the cytosol. ATP riboflavin 5 phosphotransferase (EC 2.7.1.26), encoded by Carnobacterium_maltaromaticum_A40_bc84__testmultiplegenomes.RAST.CDS.2174.
- ATP + FMN -> Diphosphate + FAD in the cytosol. ATP FMN adenylyltransferase (EC 2.7.7.2), encoded by Carnobacterium_maltaromaticum_A40_bc84__testmultiplegenomes.RAST.CDS.2174.
Subsystem: Riboflavin metabolism

- Pyruvate + NAD+ + CoA -> CO2 + NADH + Acetyl-CoA in the cytosol. pyruvate NAD plus 2 oxidoreductase CoA acetylating (EC 1.2.1.-, 1.2.1.M10, 1.2.4.1), encoded by (Carnobacterium_maltaromaticum_A40_bc84__testmultiplegenomes.RAST.CDS.1563 or Carnobacterium_maltaromaticum_A40_bc84__testmultiplegenomes.RAST.CDS.1565 or Carnobacterium_maltaromaticum_A40_bc84__testmultiplegenomes.RAST.CDS.1564) or Carnobacterium_maltaromaticum_A40_bc84__testmultiplegenomes.RAST.CDS.1566 or (Carnobacterium_maltaromaticum_A40_bc84__testmultiplegenomes.RAST.CDS.1572 or Carnobacterium_maltaromaticum_A40_bc84__testmultiplegenomes.RAST.CDS.1571) or (Carnobacterium_maltaromaticum_A40_bc84__testmultiplegenomes.RAST.CDS.1570 or Carnobacterium_maltaromaticum_A40_bc84__testmultiplegenomes.RAST.CDS.1569 or Carnobacterium_maltaromaticum_A40_bc84__testmultiplegenomes.RAST.CDS.1567).
Subsystem: pyruvate fermentation to acetate and lactate I

- H+ + Pyruvate -> CO2 + Acetaldehyde in the cytosol. pyruvate carboxy lyase acetaldehyde forming (EC 4.1.1.1), encoded by Carnobacterium_maltaromaticum_A40_bc84__testmultiplegenomes.RAST.CDS.589.
Subsystem: pyruvate fermentation to ethanol II

- NAD+ + CoA + Acetaldehyde <-> H+ + NADH + Acetyl-CoA in the cytosol. acetaldehyde NAD plus oxidoreductase CoA acetylating (EC 1.2.1.10), encoded by (Carnobacterium_maltaromaticum_A40_bc84__testmultiplegenomes.RAST.CDS.2367 or Carnobacterium_maltaromaticum_A40_bc84__testmultiplegenomes.RAST.CDS.515 or Carnobacterium_maltaromaticum_A40_bc84__testmultiplegenomes.RAST.CDS.621 or Carnobacterium_maltaromaticum_A40_bc84__testmultiplegenomes.RAST.CDS.166 or Carnobacterium_maltaromaticum_A40_bc84__testmultiplegenomes.RAST.CDS.1722) or (Carnobacterium_maltaromaticum_A40_bc84__testmultiplegenomes.RAST.CDS.531 or Carnobacterium_maltaromaticum_A40_bc84__testmultiplegenomes.RAST.CDS.530 or Carnobacterium_maltaromaticum_A40_bc84__testmultiplegenomes.RAST.CDS.2367 or Carnobacterium_maltaromaticum_A40_bc84__testmultiplegenomes.RAST.CDS.529).
- 2-Oxoglutarate + L-Phenylalanine <-> L-Glutamate + Phenylpyruvate in the cytosol. L Phenylalanine 2 oxoglutarate aminotransferase (EC 2.6.1.1, 2.6.1.5, 2.6.1.57), encoded by Carnobacterium_maltaromaticum_A40_bc84__testmultiplegenomes.RAST.CDS.1796 or Carnobacterium_maltaromaticum_A40_bc84__testmultiplegenomes.RAST.CDS.364 or Carnobacterium_maltaromaticum_A40_bc84__testmultiplegenomes.RAST.CDS.2270.
Subsystem: Phenylalanine metabolism

- Phosphate + Acetyl-CoA <-> CoA + Acetyl phosphate in the cytosol. acetyl CoA phosphate acetyltransferase (EC 2.3.1.8), encoded by Carnobacterium_maltaromaticum_A40_bc84__testmultiplegenomes.RAST.CDS.691 or Carnobacterium_maltaromaticum_A40_bc84__testmultiplegenomes.RAST.CDS.692.
- ATP + Acetate <-> ADP + Acetyl phosphate in the cytosol. ATP acetate phosphotransferase (EC 2.7.2.1, 2.7.2.15), encoded by Carnobacterium_maltaromaticum_A40_bc84__testmultiplegenomes.RAST.CDS.1493.
Subsystem: Taurine and hypotaurine metabolism

- 2 Acetyl-CoA -> CoA + Acetoacetyl-CoA in the cytosol. Acetyl CoA acetyl CoA C acetyltransferase (EC 2.3.1.9), encoded by Carnobacterium_maltaromaticum_A40_bc84__testmultiplegenomes.RAST.CDS.3642 or Carnobacterium_maltaromaticum_A40_bc84__testmultiplegenomes.RAST.CDS.3642.
Subsystem: Fatty Acid Degradation

- O2 + Hydrogen peroxide -> 2 H+ + 2 Superoxide anion in the cytosol. superoxide superoxide oxidoreductase (EC 1.15.1.1), encoded by Carnobacterium_maltaromaticum_A40_bc84__testmultiplegenomes.RAST.CDS.2352.
Subsystem: superoxide radicals degradation

- ATP + Thiamin -> H+ + Thiamine diphosphate + AMP in the cytosol. ATP thiamine diphosphotransferase (EC 2.7.6.2), encoded by Carnobacterium_maltaromaticum_A40_bc84__testmultiplegenomes.RAST.CDS.1689 or Carnobacterium_maltaromaticum_A40_bc84__testmultiplegenomes.RAST.CDS.1690.
Subsystem: Thiamine metabolism

- NADP+ + D-Glucose 6-phosphate -> H+ + NADPH + 6-phospho-D-glucono-1,5-lactone in the cytosol. D glucose 6 phosphate NADP plus 1 oxidoreductase (EC 1.1.1.363, 1.1.1.49), encoded by Carnobacterium_maltaromaticum_A40_bc84__testmultiplegenomes.RAST.CDS.2356.
Subsystem: pentose phosphate pathway (oxidative branch) I

- NADPH + Propenoyl-CoA <-> NADP+ + Propanoyl-CoA in the cytosol. propanoyl CoA NADP plus 2 oxidoreductase (EC 1.3.1.-, 1.3.1.84), encoded by Carnobacterium_maltaromaticum_A40_bc84__testmultiplegenomes.RAST.CDS.3277.
Subsystem: Carbon fixation pathways in prokaryotes

- Phosphoenolpyruvate + Dihydroxyacetone <-> Pyruvate + Dihydroxyacetone phosphate in the cytosol. Phosphoenolpyruvate glycerone phosphotransferase (EC 2.7.1.121), encoded by Carnobacterium_maltaromaticum_A40_bc84__testmultiplegenomes.RAST.CDS.2655 or Carnobacterium_maltaromaticum_A40_bc84__testmultiplegenomes.RAST.CDS.4174 or Carnobacterium_maltaromaticum_A40_bc84__testmultiplegenomes.RAST.CDS.4174 or Carnobacterium_maltaromaticum_A40_bc84__testmultiplegenomes.RAST.CDS.4175 or (Carnobacterium_maltaromaticum_A40_bc84__testmultiplegenomes.RAST.CDS.4171 or Carnobacterium_maltaromaticum_A40_bc84__testmultiplegenomes.RAST.CDS.4176 or Carnobacterium_maltaromaticum_A40_bc84__testmultiplegenomes.RAST.CDS.4170).
Subsystem: glycerol degradation V

- D-Fructose 6-phosphate + Glyceraldehyde 3-phosphate <-> D-Xylulose 5-phosphate + D-Erythrose 4-phosphate in the cytosol. D Fructose 6 phosphate D glyceraldehyde 3 phosphate glycolaldehyde transferase (EC 2.2.1.1), encoded by Carnobacterium_maltaromaticum_A40_bc84__testmultiplegenomes.RAST.CDS.2220 or Carnobacterium_maltaromaticum_A40_bc84__testmultiplegenomes.RAST.CDS.2221.
- Sedoheptulose 1,7-bisphosphate <-> Dihydroxyacetone phosphate + D-Erythrose 4-phosphate in the cytosol. Sedoheptulose 1 7 bisphosphate D glyceraldehyde 3 phosphate lyase (EC 4.1.2.-, 4.1.2.13), encoded by Carnobacterium_maltaromaticum_A40_bc84__testmultiplegenomes.RAST.CDS.212.
Subsystem: Carbon fixation in photosynthetic organisms

- ATP + Biotin -> Diphosphate + Biotinyl 5 AMP in the cytosol. biotin CoA ligase AMP forming (EC 6.2.1.11, 6.3.4.10, 6.3.4.11), encoded by Carnobacterium_maltaromaticum_A40_bc84__testmultiplegenomes.RAST.CDS.1622.
- Biotinyl 5 AMP + Apocarboxylase (Lys residue) <-> H+ + AMP + Holocarboxylase (biotin covalent bound to Lys residue of apoC) in the cytosol. Biotinyl 5 AMP apo carboxylase ligase AMP forming (EC 6.3.4.10, 6.3.4.11, 6.3.4.15), encoded by Carnobacterium_maltaromaticum_A40_bc84__testmultiplegenomes.RAST.CDS.1622.
Subsystem: Biotin metabolism

- L-Histidine -> Ammonium + Urocanate in the cytosol. L histidine ammonia lyase urocanate forming (EC 4.3.1.3), encoded by Carnobacterium_maltaromaticum_A40_bc84__testmultiplegenomes.RAST.CDS.1020 or Carnobacterium_maltaromaticum_A40_bc84__testmultiplegenomes.RAST.CDS.1019.
Subsystem: Histidine metabolism

- Acetoacetyl-CoA + Butyrate (n-C4:0) -> Butanoyl-CoA + Acetoacetate in the cytosol. Butanoyl CoA acetoacetate CoA transferase (EC 2.8.3.9), encoded by Carnobacterium_maltaromaticum_A40_bc84__testmultiplegenomes.RAST.CDS.1016.
- 6-Amino-2-oxohexanoate -> H2O + H+ + Delta1-Piperideine-2-carboxylate in the cytosol. R04175, encoded by unknown gene.
Subsystem: Lysine degradation

- 2,4-Dihydroxyhept-2-enedioate -> Pyruvate + Succinic semialdehyde in the cytosol. R01647 (EC 4.1.2.-), encoded by Carnobacterium_maltaromaticum_A40_bc84__testmultiplegenomes.RAST.CDS.2556.
Subsystem: Tyrosine metabolism

- ATP + Sedoheptulose 7-phosphate -> ADP + H+ + Sedoheptulose 1,7-bisphosphate in the cytosol. ATP Sedoheptulose 7 phosphate 1 phosphotransferase (EC 2.7.1.11), encoded by Carnobacterium_maltaromaticum_A40_bc84__testmultiplegenomes.RAST.CDS.1743 or Carnobacterium_maltaromaticum_A40_bc84__testmultiplegenomes.RAST.CDS.1742.
Subsystem: sedoheptulose bisphosphate bypass

- H2O + Acetyl-CoA + Acetoacetyl-CoA -> H+ + CoA + Hydroxymethylglutaryl CoA in the cytosol. acetyl CoA acetoacetyl CoA C acetyltransferase thioester hydrolysing carboxymethyl forming (EC 2.3.3.10, 4.1.3.5), encoded by Carnobacterium_maltaromaticum_A40_bc84__testmultiplegenomes.RAST.CDS.3644 or Carnobacterium_maltaromaticum_A40_bc84__testmultiplegenomes.RAST.CDS.3643.
Subsystem: Synthesis and degradation of ketone bodies

- Pyruvate + L-Aspartate 4-semialdehyde -> 2 H2O + H+ + 2,3-Dihydrodipicolinate in the cytosol. L Aspartate 4 semialdehyde hydro lyase adding pyruvate and cyclizing (EC 4.2.1.52), encoded by Carnobacterium_maltaromaticum_A40_bc84__testmultiplegenomes.RAST.CDS.1628.
Subsystem: L-lysine biosynthesis I

- H+ + 2c25dho -> CO2 + 5-Oxo-4,5-dihydrofuran-2-acetate in the cytosol. 4 Carboxymuconolactone carboxy lyase (EC 4.1.1.44), encoded by Carnobacterium_maltaromaticum_A40_bc84__testmultiplegenomes.RAST.CDS.1718 or Carnobacterium_maltaromaticum_A40_bc84__testmultiplegenomes.RAST.CDS.1084 or Carnobacterium_maltaromaticum_A40_bc84__testmultiplegenomes.RAST.CDS.1719.
- H2O + 5-Oxo-4,5-dihydrofuran-2-acetate -> H+ + 3-Oxoadipate in the cytosol. 4 carboxymethylbut 3 en 4 olide enol lactonohydrolase (EC 3.1.1.24), encoded by Carnobacterium_maltaromaticum_A40_bc84__testmultiplegenomes.RAST.CDS.4103.
Subsystem: Benzoate degradation

- 2 Amino 3 carboxymuconate semialdehyde -> H2O + Quinolinate in the cytosol. R04293, encoded by unknown gene.
Subsystem: Tryptophan metabolism

- Isopentenyl diphosphate + Farnesyl diphosphate -> H+ + Diphosphate + Trans,trans,cis-Geranylgeranyl diphosphate in the cytosol. Farnesyl diphosphate Isopentenyl diphosphate farnesyl cistransferase (EC 2.5.1.-), encoded by Carnobacterium_maltaromaticum_A40_bc84__testmultiplegenomes.RAST.CDS.2197 or Carnobacterium_maltaromaticum_A40_bc84__testmultiplegenomes.RAST.CDS.2198.
Subsystem: rubber biosynthesis

- UDP-N-acetyl-D-mannosamine + Undecaprenyl diphospho N-acetyl-glucosamine <-> UDP + acbdma14gapuc in the cytosol. UDP N acetyl D mannosamine N acetyl beta D glucosaminyldiphosphoundecaprenol beta 1 4 N acetylmannosaminyltransferase (EC 2.4.1.187), encoded by Carnobacterium_maltaromaticum_A40_bc84__testmultiplegenomes.RAST.CDS.21.
Subsystem: poly(ribitol phosphate) wall teichoic acid biosynthesis I (B. subtilis)

- 2 H+ + NADPH + FMN -> NADP+ + Reduced FMN in the cytosol. FMNH2 NADP plus oxidoreductase (EC 1.5.1.-, 1.5.1.29, 1.5.1.38), encoded by Carnobacterium_maltaromaticum_A40_bc84__testmultiplegenomes.RAST.CDS.2052 or Carnobacterium_maltaromaticum_A40_bc84__testmultiplegenomes.RAST.CDS.2053.
Subsystem: Butirosin and neomycin biosynthesis

- NADP+ + Hydroxymethylglutathione <-> H+ + NADPH + S-Formylglutathione in the cytosol. S hydroxymethylglutathione NADP plus oxidoreductase (EC 1.1.1.284), encoded by Carnobacterium_maltaromaticum_A40_bc84__testmultiplegenomes.RAST.CDS.444.
Subsystem: formaldehyde oxidation II (glutathione-dependent)

- Reduced thioredoxin + 3'-Phosphoadenylyl sulfate -> H+ + Adenosine 3',5'-bisphosphate + Oxidized thioredoxin + Sulfite in the cytosol. adenosine 3 5 bisphosphate sulfite oxidized thioredoxin oxidoreductase 3 phosphoadenosine 5 phosphosulfate forming (EC 1.8.4.8), encoded by Carnobacterium_maltaromaticum_A40_bc84__testmultiplegenomes.RAST.CDS.2696 or Carnobacterium_maltaromaticum_A40_bc84__testmultiplegenomes.RAST.CDS.2518.
Subsystem: Sulfur metabolism

- Isopentenyl diphosphate + Geranylgeranyl diphosphate -> H+ + Diphosphate + All trans Pentaprenyl diphosphate in the cytosol. geranylgeranyl diphosphate isopentenyl diphosphate transtransferase (EC 2.5.1.81), encoded by Carnobacterium_maltaromaticum_A40_bc84__testmultiplegenomes.RAST.CDS.3987 or (Carnobacterium_maltaromaticum_A40_bc84__testmultiplegenomes.RAST.CDS.3989 or Carnobacterium_maltaromaticum_A40_bc84__testmultiplegenomes.RAST.CDS.3988).
Subsystem: ophiobolin F biosynthesis

- D-Glucose [extracellular space] + H+ [extracellular space] -> H+ [cytosol] + D-Glucose [cytosol]. D glucose transport in via proton symport, encoded by Carnobacterium_maltaromaticum_A40_bc84__testmultiplegenomes.RAST.CDS.970.
Subsystem: 1,3-propanediol biosynthesis (engineered)

- Glycerol [cytosol] <-> Glycerol [extracellular space]. RXN0 1683cemaizeexpGLYCEROL, encoded by Carnobacterium_maltaromaticum_A40_bc84__testmultiplegenomes.RAST.CDS.1226 or Carnobacterium_maltaromaticum_A40_bc84__testmultiplegenomes.RAST.CDS.76 or Carnobacterium_maltaromaticum_A40_bc84__testmultiplegenomes.RAST.CDS.77.
Subsystem: glycerol degradation I

- ATP + CoA + Tetradecanoate (n-C14:0) -> H+ + Diphosphate + AMP + Tetradecanoyl-CoA (n-C14:0CoA) in the cytosol. acyl coenzyme A ligase (EC 6.2.1.3), encoded by Carnobacterium_maltaromaticum_A40_bc84__testmultiplegenomes.RAST.CDS.201.
- ATP + CoA + Octadecanoate (n-C18:0) -> H+ + Diphosphate + AMP + Stearoyl-CoA (n-C18:0CoA) in the cytosol. acyl coenzyme A ligase (EC 6.2.1.3), encoded by Carnobacterium_maltaromaticum_A40_bc84__testmultiplegenomes.RAST.CDS.201.
Subsystem: long-chain fatty acid activation

- S-Ribosyl-L-homocysteine -> 4,5-dihydroxy-2,3-pentanedione + L-Homocysteine in the cytosol. S ribosylhomocysteine lyase (EC 4.4.1.21), encoded by Carnobacterium_maltaromaticum_A40_bc84__testmultiplegenomes.RAST.CDS.78.
Subsystem: S-adenosyl-L-methionine cycle I

- H2O + L-ascorbate-6-phosphate -> 3-keto-L-gulonate-6-phosphate in the cytosol. R07677 (EC 3.1.1.-), encoded by Carnobacterium_maltaromaticum_A40_bc84__testmultiplegenomes.RAST.CDS.1607.
Subsystem: Ascorbate and aldarate metabolism

- ATP + Lipoate -> Diphosphate + Lipoyl-AMP(1-) in the cytosol. ATP lipoate adenylyltransferase (EC 2.7.7.63), encoded by Carnobacterium_maltaromaticum_A40_bc84__testmultiplegenomes.RAST.CDS.2626 or Carnobacterium_maltaromaticum_A40_bc84__testmultiplegenomes.RAST.CDS.3196.
- ATP + Lipoate -> Diphosphate + Lipoyl-AMP(1-) in the cytosol. ATP lipoate adenylyltransferase (EC 2.7.7.63), encoded by Carnobacterium_maltaromaticum_A40_bc84__testmultiplegenomes.RAST.CDS.2626 or Carnobacterium_maltaromaticum_A40_bc84__testmultiplegenomes.RAST.CDS.3196.
Subsystem: Lipoic acid metabolism

- ATP + ACP + Decanoate (n-C10:0) -> H+ + Diphosphate + AMP + Decanoyl-ACP (n-C10:0ACP) in the cytosol. acyl acyl carrier protein synthetase n C10 0 (EC 6.2.1.20), encoded by Carnobacterium_maltaromaticum_A40_bc84__testmultiplegenomes.RAST.CDS.1703 or Carnobacterium_maltaromaticum_A40_bc84__testmultiplegenomes.RAST.CDS.2314.
Subsystem: 9-decynoate biosynthesis

- UDP-N-acetyl-D-glucosamine + Undecaprenyl phosphate <-> UMP + Undecaprenyl diphospho N-acetyl-glucosamine in the cytosol. UDP N acetyl D glucosamine undecaprenyl phosphate N acetyl D glucosamine phosphotransferase (EC 2.7.8.33), encoded by Carnobacterium_maltaromaticum_A40_bc84__testmultiplegenomes.RAST.CDS.3050.
Subsystem: enterobacterial common antigen biosynthesis

- 1,4-Dihydroxy-2-naphthoate + All-trans-Octaprenyl diphosphate -> Diphosphate + CO2 + 2-Demethylmenaquinol 8 in the cytosol. 1 4 dihydroxy 2 naphthoate octaprenyltransferase (EC 2.5.1.74), encoded by Carnobacterium_maltaromaticum_A40_bc84__testmultiplegenomes.RAST.CDS.1061 or Carnobacterium_maltaromaticum_A40_bc84__testmultiplegenomes.RAST.CDS.1209 or Carnobacterium_maltaromaticum_A40_bc84__testmultiplegenomes.RAST.CDS.3978.
- S-Adenosyl-L-methionine + 2-Demethylmenaquinol 8 <-> H+ + S-Adenosyl-L-homocysteine + Menaquinol 8 in the cytosol. ADOMET DMK METHYLTRANSFER RXNc (EC 2.1.1.163), encoded by Carnobacterium_maltaromaticum_A40_bc84__testmultiplegenomes.RAST.CDS.680 or Carnobacterium_maltaromaticum_A40_bc84__testmultiplegenomes.RAST.CDS.681.
Subsystem: superpathway of chorismate metabolism

- L-Ascorbate [extracellular space] + Phosphoenolpyruvate [cytosol] <-> Pyruvate [cytosol] + L-ascorbate-6-phosphate [cytosol]. RXN0 2461cp, encoded by (Carnobacterium_maltaromaticum_A40_bc84__testmultiplegenomes.RAST.CDS.1609 or Carnobacterium_maltaromaticum_A40_bc84__testmultiplegenomes.RAST.CDS.1608) or Carnobacterium_maltaromaticum_A40_bc84__testmultiplegenomes.RAST.CDS.1610 or Carnobacterium_maltaromaticum_A40_bc84__testmultiplegenomes.RAST.CDS.1611.
Subsystem: L-ascorbate degradation I (bacterial, anaerobic)

- ADP [cytosol] + Phosphate [cytosol] + 4 H+ [extracellular space] <-> ATP [cytosol] + H2O [cytosol] + 3 H+ [cytosol]. F1 ATPase (EC 3.6.3.14, 7.1.2.2), encoded by Carnobacterium_maltaromaticum_A40_bc84__testmultiplegenomes.RAST.CDS.940 or Carnobacterium_maltaromaticum_A40_bc84__testmultiplegenomes.RAST.CDS.939 or (Carnobacterium_maltaromaticum_A40_bc84__testmultiplegenomes.RAST.CDS.946 and (Carnobacterium_maltaromaticum_A40_bc84__testmultiplegenomes.RAST.CDS.943 or Carnobacterium_maltaromaticum_A40_bc84__testmultiplegenomes.RAST.CDS.942) and Carnobacterium_maltaromaticum_A40_bc84__testmultiplegenomes.RAST.CDS.944 and Carnobacterium_maltaromaticum_A40_bc84__testmultiplegenomes.RAST.CDS.945 and Carnobacterium_maltaromaticum_A40_bc84__testmultiplegenomes.RAST.CDS.941) or Carnobacterium_maltaromaticum_A40_bc84__testmultiplegenomes.RAST.CDS.938.
Subsystem: ATP biosynthesis

- Glycerol 3-phosphate + Ubiquinone-8 -> Dihydroxyacetone phosphate + Ubiquinol-8 in the cytosol. sn glycerol 3 phosphate ubiquinone 8 oxidoreductase (EC 1.1.5.3, 1.1.99.5), encoded by Carnobacterium_maltaromaticum_A40_bc84__testmultiplegenomes.RAST.CDS.1229.
- Glycerol 3-phosphate + 2-Demethylmenaquinone 8 -> Dihydroxyacetone phosphate + 2-Demethylmenaquinol 8 in the cytosol. anaerobic glycerol 3 phosphate dehydrogenase (EC 1.1.5.3, 1.1.99.5), encoded by Carnobacterium_maltaromaticum_A40_bc84__testmultiplegenomes.RAST.CDS.1229.
Subsystem: glycerol-3-phosphate to cytochrome bo oxidase electron transfer

- 3 H+ + ADP-L-glycero-D-manno-heptose + KDO(2)-lipid (A) -> ADP + Heptosyl-kdo2-lipidA in the cytosol. RXN0 5118c (EC 2.4.-.-), encoded by unknown gene.
- ADP-L-glycero-D-manno-heptose + Heptosyl-kdo2-lipidA -> ADP + Heptosyl-heptosyl-kdo2-lipidA in the cytosol. RXN0 5061c (EC 2.-.-.-), encoded by unknown gene.
Subsystem: Lipid A-core biosynthesis (E. coli K-12)

- D-Lactate + Ubiquinone-8 -> Pyruvate + Ubiquinol-8 in the cytosol. DLACTDEHYDROGFAD RXNcmetaexpCPD 9956 (EC 1.1.-.-, 1.1.2.4, 1.1.5.-), encoded by Carnobacterium_maltaromaticum_A40_bc84__testmultiplegenomes.RAST.CDS.64.
Subsystem: superpathway of methylglyoxal degradation

- H+ + NADH + Ubiquinone-8 -> NAD+ + Ubiquinol-8 in the cytosol. dihydronicotinamide adenine dinucleotide coenzyme Q reductase (EC 1.6.5.2, 1.6.5.3, 1.6.5.9), encoded by (Carnobacterium_maltaromaticum_A40_bc84__testmultiplegenomes.RAST.CDS.2671 or Carnobacterium_maltaromaticum_A40_bc84__testmultiplegenomes.RAST.CDS.889 or Carnobacterium_maltaromaticum_A40_bc84__testmultiplegenomes.RAST.CDS.1064 or Carnobacterium_maltaromaticum_A40_bc84__testmultiplegenomes.RAST.CDS.1063 or Carnobacterium_maltaromaticum_A40_bc84__testmultiplegenomes.RAST.CDS.1884) or Carnobacterium_maltaromaticum_A40_bc84__testmultiplegenomes.RAST.CDS.3601.
Subsystem: aerobic respiration I (cytochrome c)

- NAD+ + CoA + actn_R <-> H+ + NADH + Acetyl-CoA + Acetaldehyde in the cytosol. acetyl CoA acetoin O acetyltransferase (EC 2.3.1.190), encoded by Carnobacterium_maltaromaticum_A40_bc84__testmultiplegenomes.RAST.CDS.3195 or Carnobacterium_maltaromaticum_A40_bc84__testmultiplegenomes.RAST.CDS.3194.
Subsystem: acetoin degradation

- NAD+ + 6-Phospho-D-gluconate -> CO2 + NADH + D-Ribulose 5-phosphate in the cytosol. RXN 3341c (EC 1.1.1.343, 1.1.1.44), encoded by Carnobacterium_maltaromaticum_A40_bc84__testmultiplegenomes.RAST.CDS.686 or Carnobacterium_maltaromaticum_A40_bc84__testmultiplegenomes.RAST.CDS.2429 or Carnobacterium_maltaromaticum_A40_bc84__testmultiplegenomes.RAST.CDS.685.
Subsystem: heterolactic fermentation

- Hydrogen peroxide + 6-Amino-2-oxohexanoate -> H2O + CO2 + 5-Aminopentanoate in the cytosol. RXN 8243c, encoded by unknown gene.
Subsystem: L-lysine degradation VII

- UDP-2-acetamido-2,6-dideoxy-beta-L-talose <-> UDP-2-acetamido-2,6-dideoxy-L-galactose(2-) in the cytosol. UDP 2 acetamido 2 6 dideoxy beta L talose 2 epimerase (EC 5.1.3.28), encoded by Carnobacterium_maltaromaticum_A40_bc84__testmultiplegenomes.RAST.CDS.2828.
Subsystem: UDP-N-acetyl-beta-L-fucosamine biosynthesis

- H2O + 2 Oxidized ferredoxin + Formyl-methanofurans <-> H+ + CO2 + 2 Reduced ferredoxin + Methanofurans in the cytosol. R_rxn46184 (EC 1.2.7.12), encoded by Carnobacterium_maltaromaticum_A40_bc84__testmultiplegenomes.RAST.CDS.3024 or Carnobacterium_maltaromaticum_A40_bc84__testmultiplegenomes.RAST.CDS.3023.
Subsystem: methanogenesis from H2 and CO2